Cardiolipin Biosynthesis CL(11:0/i-18:0/19:0/i-20:0) (PW190286)

Organism: Homo sapiens
Category: Metabolic

Description
Cardiolipin (CL) is an important component of the inner mitochondrial membrane where it constitutes about 20% of the total lipid composition. It is essential for the optimal function of numerous enzymes that are involved in mitochondrial energy metabolism (Wikipedia). Cardiolipin biosynthesis occurs mainly in the mitochondria, but there also exists an alternative synthesis route for CDP-diacylglycerol that takes place in the endoplasmic reticulum. This second route may supplement this pathway. All membrane-localized enzymes are coloured dark green in the image. First, dihydroxyacetone phosphate (or glycerone phosphate) from glycolysis is used by the cytosolic enzyme glycerol-3-phosphate dehydrogenase [NAD(+)] to synthesize sn-glycerol 3-phosphate. Second, the mitochondrial outer membrane enzyme glycerol-3-phosphate acyltransferase esterifies an acyl-group to the sn-1 position of sn-glycerol 3-phosphate to form 1-acyl-sn-glycerol 3-phosphate (lysophosphatidic acid or LPA). Third, the enzyme 1-acyl-sn-glycerol-3-phosphate acyltransferase converts LPA into phosphatidic acid (PA or 1,2-diacyl-sn-glycerol 3-phosphate) by esterifying an acyl-group to the sn-2 position of the glycerol backbone. PA is then transferred to the inner mitochondrial membrane to continue cardiolipin synthesis. Fourth, magnesium-dependent phosphatidate cytidylyltransferase catalyzes the conversion of PA into CDP-diacylglycerol. Fifth, CDP-diacylglycerol--glycerol-3-phosphate 3-phosphatidyltransferase synthesizes phosphatidylglycerophosphate (PGP). Sixth, phosphatidylglycerophosphatase and protein-tyrosine phosphatase dephosphorylates PGP to form phosphatidylglycerol (PG). Last, cardiolipin synthase catalyzes the synthesis of cardiolipin by transferring a phosphatidyl group from a second CDP-diacylglycerol to PG. It requires a divalent metal cation cofactor.

References
PMID 16678169, PMID 21173190, PMID 22409430, PMID 18238778